One subsystem of Lactobacillus taiwanensis strain 601a (Tjmoutinho/Lactobacillus), a genome-scale metabolic model of Lactobacillus taiwanensis: 15 reactions and 15 genes.
The model file names no subsystems; reactions are grouped by the subsystem or pathway that their identifiers have in BiGG, VMH, KEGG or MetaCyc, so a group may be only a fragment of its pathway.

- UTP + D-Tagatose 6-phosphate <=> UDP + H+ + D-Tagatose 1,6-biphosphate in the cytosol. UTP:D-Tagatose 6-phosphate 1-phosphotransferase (EC 2.7.1.11), encoded by 508451_._10_._peg_._1865 or 508451_._10_._peg_._1866.
- CTP + D-Tagatose 6-phosphate <=> H+ + CDP + D-Tagatose 1,6-biphosphate in the cytosol. CTP:D-Tagatose 6-phosphate 1-phosphotransferase (EC 2.7.1.11), encoded by 508451_._10_._peg_._1865 or 508451_._10_._peg_._1866.
- ATP + D-Tagatose 6-phosphate <=> ADP + H+ + D-Tagatose 1,6-biphosphate in the cytosol. ATP:D-tagatose-6-phosphate 1-phosphotransferase (EC 2.7.1.11, 2.7.1.144, 2.7.1.56), encoded by 508451_._10_._peg_._2109 or 508451_._10_._peg_._1535 or (508451_._10_._peg_._1865 or 508451_._10_._peg_._1866) or 508451_._10_._peg_._1320.
- ITP + D-Tagatose 6-phosphate <=> H+ + IDP + D-Tagatose 1,6-biphosphate in the cytosol. ITP:D-Tagatose 6-phosphate 1-phosphotransferase (EC 2.7.1.11), encoded by 508451_._10_._peg_._1865 or 508451_._10_._peg_._1866.
- D-Tagatose 1,6-biphosphate <=> Glycerone-phosphate + Glyceraldehyde3-phosphate in the cytosol. D-tagatose 1,6-bisphosphate D-glyceraldehyde-3-phosphate-lyase (glycerone-phosphate-forming) (EC 4.1.2.40), encoded by 508451_._10_._peg_._778 or 508451_._10_._peg_._779.
- UDP-glucose <=> UDP-galactose in the cytosol. UDPglucose 4-epimerase (EC 5.1.3.2), encoded by 508451_._10_._peg_._1326 or 508451_._10_._peg_._270.
- UDP-galactose <=> UDP-D-galacto-1,4-furanose in the cytosol. UDP-D-galactopyranose furanomutase (EC 5.4.99.9), encoded by 508451_._10_._peg_._1463.
- UTP + D-Galactose 1-phosphate <=> PPi + UDP-galactose in the cytosol. UTP:alpha-D-galactose-1-phosphate uridylyltransferase (EC 2.7.7.10), encoded by 508451_._10_._peg_._1319 or 508451_._10_._peg_._526.
- H2O + Stachyose => Galactose + Melitose in the cytosol. a-galactosidase (stachyose) (EC 3.2.1.22), encoded by 508451_._10_._peg_._1599.
- H2O + Melibiose <=> D-Glucose + Galactose in the cytosol. melibiose galactohydrolase (EC 3.2.1.22), encoded by 508451_._10_._peg_._1599.
- ATP + Galactose <=> ADP + H+ + D-Galactose 1-phosphate in the cytosol. ATP:D-galactose 1-phosphotransferase (EC 2.7.1.6), encoded by 508451_._10_._peg_._1320.
- H2O + Melitose => Sucrose + Galactose in the cytosol. Raffinose galactohydrolase (EC 3.2.1.22), encoded by 508451_._10_._peg_._1599.
- H2O + Sucrose => D-Glucose + D-Fructose in the cytosol. sucrose glucohydrolase (EC 3.2.1.10, 3.2.1.20, 3.2.1.48), encoded by 508451_._10_._peg_._857.
- H2O + Lactose-6-phosphate => beta-D-Glucose + 6-Phospho-D-galactose in the cytosol. Lactose 6-phosphate 6-phosphogalactohydrolase (EC 3.2.1.85), encoded by 508451_._10_._peg_._137.
- H2O + Manninotriose => Galactose + Melibiose in the cytosol. rxn03838 (EC 3.2.1.22), encoded by 508451_._10_._peg_._1599.

Subsystem: Galactose metabolism